One subsystem of Lactobacillus plantarum strain CIP104448 (Tjmoutinho/Lactobacillus), a genome-scale metabolic model of Lactiplantibacillus plantarum: 4 reactions and 1 gene.
The model file names no subsystems; reactions are grouped by the subsystem or pathway that their identifiers have in BiGG, VMH, KEGG or MetaCyc, so a group may be only a fragment of its pathway.

reaction | equation | compartment | EC | gene rule | PMID
rxn07312 | S-Adenosyl-L-methionine + Cycloartenol <-> S-Adenosyl-homocysteine + H+ + 24-Methylenecycloartanol | cytosol | 2.1.1.41 | 1590_._145_._peg_._787 | -
S-Adenosyl-L-methionine:zymosterol C-methyltransferase | S-Adenosyl-L-methionine + Zymosterol <-> S-Adenosyl-homocysteine + H+ + Fecosterol | cytosol | 2.1.1.41 | 1590_._145_._peg_._787 | -
(S)-2,3-Epoxysqualene mutase (cyclizing, lanosterol-forming) | Lanosterol -> Squalene 2,3-oxide | cytosol | 5.4.99.7 | - | -
squalene,NADPH:oxygen oxidoreductase (2,3-epoxidizing) | H2O + NADP + Squalene 2,3-oxide -> NADPH + O2 + H+ + Supraene | cytosol | 1.14.13.132, 1.14.99.7 | - | -

Subsystem: Steroid biosynthesis